Degradation of aromatic compounds - Plecotus auritus (brown big-eared bat)
KEGG pathway pots01220
Organism: Plecotus auritus (brown big-eared bat)
Derived from the reference map by orthology, which does not show that the pathway is active here.
Only part of this genome's gene assignments is listed here.
Class: Pathway map

[Reactions]
* epsilon-Caprolactone => 6-Hydroxyhexanoic acid. epsilon-Caprolactone + H2O <=> 6-Hydroxyhexanoic acid (R03751, EC 3.1.1.17). Catalysed by gluconolactonase: RGN (308240558).
* 6-Hydroxyhexanoic acid => Adipate semialdehyde. 6-Hydroxyhexanoic acid + NADP+ <=> Adipate semialdehyde + NADPH + H+ (R05231, EC 1.1.1.2). Catalysed by alcohol dehydrogenase (NADP+): AKR1A1 (308242281).
* 1-Hydroxymethylnaphthalene => 1-Naphthaldehyde. 1-Hydroxymethylnaphthalene + NAD+ <=> 1-Naphthaldehyde + NADH + H+ (R06917, EC 1.1.1.1). Catalysed by S-(hydroxymethyl)glutathione dehydrogenase / alcohol dehydrogenase: AC0HY7_010319 (308243486).
* (2-Naphthyl)methanol => 2-Naphthaldehyde. (2-Naphthyl)methanol + NAD+ <=> 2-Naphthaldehyde + NADH + H+ (R06927, EC 1.1.1.1). Catalysed by S-(hydroxymethyl)glutathione dehydrogenase / alcohol dehydrogenase: AC0HY7_010319.
